# 2-Oxocarboxylic acid metabolism - Entomomonas moraniae
KEGG pathway emo01210
Organism: Entomomonas moraniae (Prokaryotes > Bacteria > other Gammaproteobacteria > Entomomonas)
Genes are placed on KEGG's reference pathway by orthology. The organism may not use every step.
Class: Pathway map

2-Oxocarboxylic acids, also called 2-oxo acids and alpha-keto acids, are the most elementary set of metabolites that includes pyruvate (2-oxopropanoate), 2-oxobutanoate, oxaloacetate (2-oxosuccinate) and 2-oxoglutarate. This diagram illustrates the architecture of chain extension and modification reaction modules for 2-oxocarboxylic acids. The chain extension module RM001 is a tricarboxylic pathway where acetyl-CoA derived carbon is used to extend the chain length by one. The chain modification modules RM002 (including RM032) and RM033, together with a reductive amination step (RC00006 or RC00036), generate basic and branched-chain amino acids, respectively. The modification module RM030 is used in the biosynthesis of glucosinolates, a class of plant secondary metabolites, for conversion to oxime followed by addition of thio-glucose moiety. Furthermore, the chain extension from 2-oxoadipate to 2-oxosuberate is followed by coenzyme B biosynthesis in methonogenic archaea.

## Valine/isoleucine biosynthesis, pyruvate => valine / 2-oxobutanoate => isoleucine (module M00019, complete in this genome)
1) Pyruvate => (S)-2-Acetolactate. (S)-2-Acetolactate + CO2 <=> 2 Pyruvate (R00226, EC 2.2.1.6). Catalysed by acetolactate synthase I/II/III large subunit: DM558_06855, DM558_11720; acetolactate synthase I/III small subunit: DM558_11715.
2) (S)-2-Acetolactate <=> 3-Hydroxy-3-methyl-2-oxobutanoic acid (R05071, EC 1.1.1.86). Catalysed by ketol-acid reductoisomerase: ilvC (DM558_07945), DM558_11710.
3) 3-Hydroxy-3-methyl-2-oxobutanoic acid => (R)-2,3-Dihydroxy-3-methylbutanoate. (R)-2,3-Dihydroxy-3-methylbutanoate + NADP+ <=> 3-Hydroxy-3-methyl-2-oxobutanoic acid + NADPH + H+ (R04440, EC 1.1.1.86). Catalysed by ketol-acid reductoisomerase: ilvC, DM558_11710.
  Alternative to steps 2-3: (S)-2-Acetolactate => (R)-2,3-Dihydroxy-3-methylbutanoate. (R)-2,3-Dihydroxy-3-methylbutanoate + NADP+ <=> (S)-2-Acetolactate + NADPH + H+ (R04439, EC 1.1.1.86). Catalysed by ketol-acid reductoisomerase: ilvC, DM558_11710.
4) (R)-2,3-Dihydroxy-3-methylbutanoate => 3-Methyl-2-oxobutanoic acid. (R)-2,3-Dihydroxy-3-methylbutanoate <=> 3-Methyl-2-oxobutanoic acid + H2O (R04441, EC 4.2.1.9). Catalysed by dihydroxy-acid dehydratase: DM558_11590.
5) 3-Methyl-2-oxobutanoic acid <=> L-Valine. L-Valine + 2-Oxoglutarate <=> 3-Methyl-2-oxobutanoic acid + L-Glutamate (R01214, EC 2.6.1.42). Catalysed by branched-chain amino acid aminotransferase: DM558_10325.
6) New starting compound: 2-Oxobutanoate => (S)-2-Aceto-2-hydroxybutanoate. Pyruvate + 2-Oxobutanoate <=> (S)-2-Aceto-2-hydroxybutanoate + CO2 (R08648, EC 2.2.1.6). Catalysed by acetolactate synthase I/II/III large subunit: DM558_06855, DM558_11720; acetolactate synthase I/III small subunit: DM558_11715.
7) (S)-2-Aceto-2-hydroxybutanoate <=> (R)-3-Hydroxy-3-methyl-2-oxopentanoate (R05069, EC 1.1.1.86). Catalysed by ketol-acid reductoisomerase: ilvC, DM558_11710.
8) (R)-3-Hydroxy-3-methyl-2-oxopentanoate => (R)-2,3-Dihydroxy-3-methylpentanoate. (R)-2,3-Dihydroxy-3-methylpentanoate + NADP+ <=> (R)-3-Hydroxy-3-methyl-2-oxopentanoate + NADPH + H+ (R05068, EC 1.1.1.86). Catalysed by ketol-acid reductoisomerase: ilvC, DM558_11710.
9) (R)-2,3-Dihydroxy-3-methylpentanoate => (S)-3-Methyl-2-oxopentanoic acid. (R)-2,3-Dihydroxy-3-methylpentanoate <=> (S)-3-Methyl-2-oxopentanoic acid + H2O (R05070, EC 4.2.1.9). Catalysed by dihydroxy-acid dehydratase: DM558_11590.
10) (S)-3-Methyl-2-oxopentanoic acid <=> L-Isoleucine. L-Isoleucine + 2-Oxoglutarate <=> (S)-3-Methyl-2-oxopentanoic acid + L-Glutamate (R02199, EC 2.6.1.42). Catalysed by branched-chain amino acid aminotransferase: DM558_10325.

## Citrate cycle, first carbon oxidation, oxaloacetate => 2-oxoglutarate (module M00010, complete in this genome)
1) Oxaloacetate + Acetyl-CoA => Citrate. Citrate + CoA <=> Acetyl-CoA + H2O + Oxaloacetate (R00351, EC 2.3.3.1). Catalysed by citrate synthase: DM558_08870.
2) Citrate => Isocitrate. Citrate <=> cis-Aconitate + H2O (R01325, EC 4.2.1.3). Catalysed by aconitate hydratase 2 / 2-methylisocitrate dehydratase: acnB (DM558_10370). Then: Isocitrate <=> cis-Aconitate + H2O (R01900, EC 4.2.1.3). Catalysed by aconitate hydratase 2 / 2-methylisocitrate dehydratase: acnB. Alternatively: Citrate <=> Isocitrate (R01324, EC 4.2.1.3). Catalysed by aconitate hydratase 2 / 2-methylisocitrate dehydratase: acnB.
3) Isocitrate => 2-Oxoglutarate. Isocitrate + NADP+ <=> Oxalosuccinate + NADPH + H+ (R01899, EC 1.1.1.42). Catalysed by isocitrate dehydrogenase: DM558_09185. Then: Oxalosuccinate <=> 2-Oxoglutarate + CO2 (R00268, EC 1.1.1.42). Catalysed by isocitrate dehydrogenase: DM558_09185. Alternatively: Isocitrate + NADP+ <=> 2-Oxoglutarate + CO2 + NADPH + H+ (R00267, EC 1.1.1.42). Catalysed by isocitrate dehydrogenase: DM558_09185.

## Leucine biosynthesis, 2-oxoisovalerate => 2-oxoisocaproate (module M00432, complete in this genome)
1) 3-Methyl-2-oxobutanoic acid + Acetyl-CoA => alpha-Isopropylmalate. alpha-Isopropylmalate + CoA <=> Acetyl-CoA + 3-Methyl-2-oxobutanoic acid + H2O (R01213, EC 2.3.3.13). Catalysed by 2-isopropylmalate synthase: leuA (DM558_15380).
2) alpha-Isopropylmalate => (2R,3S)-3-Isopropylmalate. alpha-Isopropylmalate <=> 2-Isopropylmaleate + H2O (R03968, EC 4.2.1.33). Catalysed by 3-isopropylmalate/(R)-2-methylmalate dehydratase large subunit: leuC (DM558_02545), leuC (DM558_05580); 3-isopropylmalate/(R)-2-methylmalate dehydratase small subunit: leuD (DM558_02540), leuD (DM558_05575). Then: (2R,3S)-3-Isopropylmalate <=> 2-Isopropylmaleate + H2O (R04001, EC 4.2.1.33). Catalysed by 3-isopropylmalate/(R)-2-methylmalate dehydratase large subunit: leuC; 3-isopropylmalate/(R)-2-methylmalate dehydratase small subunit: leuD.
3) (2R,3S)-3-Isopropylmalate => 4-Methyl-2-oxopentanoate. (2R,3S)-3-Isopropylmalate + NAD+ <=> (2S)-2-Isopropyl-3-oxosuccinate + NADH + H+ (R04426, EC 1.1.1.85). Catalysed by 3-isopropylmalate dehydrogenase: leuB (DM558_05565). Then: 4-Methyl-2-oxopentanoate + CO2 <=> (2S)-2-Isopropyl-3-oxosuccinate (R01652). Non-enzymatic.

## Ornithine biosynthesis, glutamate => ornithine (module M00028, partly present)
1) L-Glutamate => N-Acetyl-L-glutamate. Acetyl-CoA + L-Glutamate <=> CoA + N-Acetyl-L-glutamate (R00259, EC 2.3.1.1). Catalysed by glutamate N-acetyltransferase / amino-acid N-acetyltransferase: argJ (DM558_03585); amino-acid N-acetyltransferase: argA (DM558_12585).
2) N-Acetyl-L-glutamate => N-Acetyl-L-glutamate 5-phosphate. ATP + N-Acetyl-L-glutamate <=> ADP + N-Acetyl-L-glutamate 5-phosphate (R02649, EC 2.7.2.8). Catalysed by acetylglutamate kinase: argB (DM558_14035).
3) N-Acetyl-L-glutamate 5-phosphate => N-Acetyl-L-glutamate 5-semialdehyde. N-Acetyl-L-glutamate 5-semialdehyde + Orthophosphate + NADP+ <=> N-Acetyl-L-glutamate 5-phosphate + NADPH + H+ (R03443, EC 1.2.1.38). Catalysed by N-acetyl-gamma-glutamyl-phosphate reductase: DM558_14665.
4) N-Acetyl-L-glutamate 5-semialdehyde => N-Acetylornithine. Reaction R02283. No gene is listed for this step.
5) N-Acetylornithine => L-Ornithine. N-Acetylornithine + H2O <=> Acetate + L-Ornithine (R00669, EC 3.5.1.16). Catalysed by acetylornithine deacetylase: DM558_12590. Alternatively: N-Acetylornithine + L-Glutamate <=> L-Ornithine + N-Acetyl-L-glutamate (R02282, EC 2.3.1.35). Catalysed by glutamate N-acetyltransferase / amino-acid N-acetyltransferase: argJ.

## Isoleucine biosynthesis, pyruvate => 2-oxobutanoate (module M00535, partly present)
1) Pyruvate => (R)-2-Methylmalate. Reaction R07399. No gene is listed for this step.
2) (R)-2-Methylmalate => 2-Methylmaleate. (R)-2-Methylmalate <=> 2-Methylmaleate + H2O (R03896, EC 4.2.1.35). Catalysed by 3-isopropylmalate/(R)-2-methylmalate dehydratase large subunit: leuC; 3-isopropylmalate/(R)-2-methylmalate dehydratase small subunit: leuD.
3) 2-Methylmaleate => D-erythro-3-Methylmalate. 2-Methylmaleate + H2O <=> D-erythro-3-Methylmalate (R03898, EC 4.2.1.35). Catalysed by 3-isopropylmalate/(R)-2-methylmalate dehydratase large subunit: leuC; 3-isopropylmalate/(R)-2-methylmalate dehydratase small subunit: leuD.
4) D-erythro-3-Methylmalate => 2-Oxobutanoate. 2-Oxobutanoate + CO2 + NADH + H+ <=> D-erythro-3-Methylmalate + NAD+ (R00994, EC 1.1.1.85). Catalysed by 3-isopropylmalate dehydrogenase: leuB.

## Further reactions
  L-Aspartate => 4-Phospho-L-aspartate. ATP + L-Aspartate <=> ADP + 4-Phospho-L-aspartate (R00480, EC 2.7.2.4). Catalysed by aspartate kinase: DM558_06590.
  4-Phospho-L-aspartate => L-Aspartate 4-semialdehyde. L-Aspartate 4-semialdehyde + Orthophosphate + NADP+ <=> 4-Phospho-L-aspartate + NADPH + H+ (R02291, EC 1.2.1.11). Catalysed by aspartate-semialdehyde dehydrogenase: asd (DM558_05560).
  2-Oxoglutarate <=> L-Glutamate. L-Alanine + 2-Oxoglutarate <=> Pyruvate + L-Glutamate (R00258, EC 2.6.1.2). Catalysed by alanine-synthesizing transaminase: DM558_11285.
  2-Oxoglutarate => Succinyl-CoA. 2-Oxoglutarate + CoA + NAD+ <=> Succinyl-CoA + CO2 + NADH + H+ (R08549, EC 1.2.1.105). Catalysed by 2-oxoglutarate dehydrogenase E1 component: DM558_08305; dihydrolipoyl dehydrogenase: lpdA (DM558_08295); 2-oxoglutarate dehydrogenase E2 component (dihydrolipoamide succinyltransferase): DM558_08300.
  2-Oxoadipate => Glutaryl-CoA. 2-Oxoadipate + CoA + NAD+ <=> Glutaryl-CoA + CO2 + NADH + H+ (R01933, EC 1.2.1.-). Catalysed by dihydrolipoyl dehydrogenase: lpdA; 2-oxoglutarate dehydrogenase E2 component (dihydrolipoamide succinyltransferase): DM558_08300.
  2-Oxoadipate <=> L-2-Aminoadipate. L-2-Aminoadipate + 2-Oxoglutarate <=> 2-Oxoadipate + L-Glutamate (R01939, EC 2.6.1.39). Catalysed by 2-aminoadipate transaminase: DM558_07875.
  Pyruvate => Acetyl-CoA. Pyruvate + CoA + NAD+ <=> Acetyl-CoA + CO2 + NADH + H+ (R00209, EC 1.2.1.104). Catalysed by pyruvate dehydrogenase E1 component: aceE (DM558_08940); dihydrolipoyl dehydrogenase: lpdA; pyruvate dehydrogenase E2 component (dihydrolipoyllysine-residue acetyltransferase): aceF (DM558_08935).
  (S)-2-Acetolactate => (R)-Acetoin. (S)-2-Acetolactate <=> (R)-Acetoin + CO2 (R02948, EC 4.1.1.5). Catalysed by acetolactate decarboxylase: budA (DM558_14630).
  3-Methyl-2-oxobutanoic acid => 2-Methylpropanoyl-CoA. 3-Methyl-2-oxobutanoic acid + CoA + NAD+ <=> 2-Methylpropanoyl-CoA + CO2 + NADH + H+ (R01210, EC 1.2.1.25). Catalysed by dihydrolipoyl dehydrogenase: lpdA.
  2-Oxobutanoate <=> (S)-2-Aminobutanoate. (S)-2-Aminobutanoate + 2-Oxoglutarate <=> 2-Oxobutanoate + L-Glutamate (R10991, EC 2.6.1.42). Catalysed by branched-chain amino acid aminotransferase: DM558_10325.
  (S)-3-Methyl-2-oxopentanoic acid => (S)-2-Methylbutanoyl-CoA. (S)-3-Methyl-2-oxopentanoic acid + CoA + NAD+ <=> (S)-2-Methylbutanoyl-CoA + CO2 + NADH + H+ (R03171, EC 1.2.1.25). Catalysed by dihydrolipoyl dehydrogenase: lpdA.
  alpha-Isopropylmalate => (2R,3S)-3-Isopropylmalate. (2R,3S)-3-Isopropylmalate <=> alpha-Isopropylmalate (R10170, EC 4.2.1.33). Catalysed by 3-isopropylmalate/(R)-2-methylmalate dehydratase large subunit: leuC; 3-isopropylmalate/(R)-2-methylmalate dehydratase small subunit: leuD.
  (2R,3S)-3-Isopropylmalate => 4-Methyl-2-oxopentanoate. (2R,3S)-3-Isopropylmalate + NAD+ <=> 4-Methyl-2-oxopentanoate + CO2 + NADH + H+ (R10052, EC 1.1.1.85). Catalysed by 3-isopropylmalate dehydrogenase: leuB.
  4-Methyl-2-oxopentanoate <=> L-Leucine. L-Leucine + 2-Oxoglutarate <=> 4-Methyl-2-oxopentanoate + L-Glutamate (R01090, EC 2.6.1.42). Catalysed by branched-chain amino acid aminotransferase: DM558_10325.
  4-Methyl-2-oxopentanoate => 3-Methylbutanoyl-CoA. 4-Methyl-2-oxopentanoate + CoA + NAD+ <=> 3-Methylbutanoyl-CoA + CO2 + NADH + H+ (R01651, EC 1.2.1.25). Catalysed by dihydrolipoyl dehydrogenase: lpdA.
  L-Alanine <=> Pyruvate. L-Alanine + Glyoxylate <=> Pyruvate + Glycine (R00369, EC 2.6.1.-). Catalysed by 2-aminoadipate transaminase: DM558_07875.
  2-(2'-Methylthio)ethylmalic acid <=> 3-(2'-Methylthio)ethylmalic acid (R08620, EC 4.2.1.170). Catalysed by 3-isopropylmalate/(R)-2-methylmalate dehydratase large subunit: leuC.
  Links 2-Oxo-5-methylthiopentanoic acid and Homomethionine. 2-Oxo-5-methylthiopentanoic acid + L-Amino acid <=> Homomethionine + 2-Oxo acid (R08622, EC 2.6.1.-). Catalysed by branched-chain amino acid aminotransferase: DM558_10325.
  2-(3'-Methylthio)propylmalic acid <=> 3-(3'-Methylthio)propylmalic acid (R08624, EC 4.2.1.170). Catalysed by 3-isopropylmalate/(R)-2-methylmalate dehydratase large subunit: leuC.
  Links 2-Oxo-6-methylthiohexanoic acid and Dihomomethionine. 2-Oxo-6-methylthiohexanoic acid + L-Amino acid <=> Dihomomethionine + 2-Oxo acid (R08626, EC 2.6.1.-). Catalysed by branched-chain amino acid aminotransferase: DM558_10325.
  2-(4'-Methylthio)butylmalic acid <=> 3-(4'-Methylthio)butylmalic acid (R08628, EC 4.2.1.170). Catalysed by 3-isopropylmalate/(R)-2-methylmalate dehydratase large subunit: leuC.
  2-(5'-Methylthio)pentylmalic acid <=> 3-(5'-Methylthio)pentylmalic acid (R08634, EC 4.2.1.170). Catalysed by 3-isopropylmalate/(R)-2-methylmalate dehydratase large subunit: leuC.
  2-(6'-Methylthio)hexylmalic acid <=> 3-(6'-Methylthio)hexylmalic acid (R08641, EC 4.2.1.170). Catalysed by 3-isopropylmalate/(R)-2-methylmalate dehydratase large subunit: leuC.
  2-(7'-Methylthio)heptylmalic acid <=> 3-(7'-Methylthio)heptylmalic acid (R08645, EC 4.2.1.170). Catalysed by 3-isopropylmalate/(R)-2-methylmalate dehydratase large subunit: leuC.

## Modules complete in this genome
  Valine/isoleucine biosynthesis, pyruvate => valine / 2-oxobutanoate => isoleucine (M00019)
  Citrate cycle, first carbon oxidation, oxaloacetate => 2-oxoglutarate (M00010)
  Citrate cycle, second carbon oxidation, 2-oxoglutarate => oxaloacetate (M00011)
  Leucine biosynthesis, 2-oxoisovalerate => 2-oxoisocaproate (M00432)
  Pyruvate oxidation, pyruvate => acetyl-CoA (M00307)

## Related pathways
  Citrate cycle (TCA cycle); Arginine biosynthesis; Alanine, aspartate and glutamate metabolism; Glycine, serine and threonine metabolism; Cysteine and methionine metabolism; Valine, leucine and isoleucine biosynthesis; Lysine biosynthesis; Lysine degradation; Pyruvate metabolism; Propanoate metabolism; Methane metabolism
